One subsystem of iE2348C_1286 (pascalaldo/bigg_models_data), a genome-scale metabolic model of an organism or community that the file does not name: 324 reactions and 224 genes (part 2 of 2).
The model file names no subsystems; reactions are grouped by the subsystem or pathway that their identifiers have in BiGG, VMH, KEGG or MetaCyc, so a group may be only a fragment of its pathway.

166. L-Lyxose transport via proton symport (periplasm)
   H+ [periplasm] + L-Lyxose [periplasm] => H+ [cytosol] + L-Lyxose [cytosol]
   Genes: E2348C_4212

167. D-Malate transport via proton symport (2 H) (periplasm)
   2 H+ [periplasm] + D-Malate [periplasm] => 2 H+ [cytosol] + D-Malate [cytosol]
   Genes: E2348C_3770

168. maltohexaose transport via ABC system (periplasm)
   ATP [cytosol] + H2O [cytosol] + Maltohexaose [periplasm] => ADP [cytosol] + H+ [cytosol] + Maltohexaose [cytosol] + Phosphate [cytosol]
   Genes: E2348C_4349 and E2348C_4348 and E2348C_4347 and E2348C_4350

169. maltopentaose transport via ABC system (periplasm)
   ATP [cytosol] + H2O [cytosol] + Maltopentaose [periplasm] => ADP [cytosol] + H+ [cytosol] + Maltopentaose [cytosol] + Phosphate [cytosol]
   Genes: E2348C_4349 and E2348C_4348 and E2348C_4347 and E2348C_4350

170. Maltotriose transport via ABC system (periplasm), EC 3.6.3
   ATP [cytosol] + H2O [cytosol] + Maltotriose [periplasm] => ADP [cytosol] + H+ [cytosol] + Maltotriose [cytosol] + Phosphate [cytosol]
   Genes: E2348C_4349 and E2348C_4348 and E2348C_4347 and E2348C_4350

171. maltotetraose transport via ABC system (periplasm), EC 3.6.3
   ATP [cytosol] + H2O [cytosol] + Maltotetraose [periplasm] => ADP [cytosol] + H+ [cytosol] + Maltotetraose [cytosol] + Phosphate [cytosol]
   Genes: E2348C_4349 and E2348C_4348 and E2348C_4347 and E2348C_4350

172. maltose transport via ABC system (periplasm), EC 3.6.3.19
   ATP [cytosol] + H2O [cytosol] + Maltose [periplasm] => ADP [cytosol] + H+ [cytosol] + Maltose [cytosol] + Phosphate [cytosol]
   Genes: E2348C_4349 and E2348C_4348 and E2348C_4347 and E2348C_4350

173. maltose transport via PEP:Pyr PTS (periplasm)
   Maltose [periplasm] + Phosphoenolpyruvate [cytosol] => Maltose 6'-phosphate [cytosol] + Pyruvate [cytosol]
   Genes: E2348C_2603 and E2348C_1706 and E2348C_2601 and E2348C_2602

174. Mannose-6-phosphate transport via phosphate antiport (periplasm)
   D-Mannose 6-phosphate [periplasm] + 2 Phosphate [cytosol] => D-Mannose 6-phosphate [cytosol] + 2 Phosphate [periplasm]
   Genes: E2348C_3981

175. D-mannose transport via PEP:Pyr PTS (periplasm)
   D-Mannose [periplasm] + Phosphoenolpyruvate [cytosol] => D-Mannose 6-phosphate [cytosol] + Pyruvate [cytosol]
   Genes: E2348C_1941 and E2348C_1942 and E2348C_1943 and E2348C_2601 and E2348C_2602

176. melibiose transport in via antiport (periplasm)
   H+ [periplasm] + Melibiose [cytosol] => H+ [cytosol] + Melibiose [periplasm]
   Genes: E2348C_1648

177. Methanol reversible transport via diffusion (periplasm)
   Methanol [periplasm] <=> Methanol [cytosol]
   Genes: none (spontaneous)

178. D-methionine transport via ABC system (periplasm)
   ATP [cytosol] + H2O [cytosol] + D-Methionine [periplasm] => ADP [cytosol] + H+ [cytosol] + D-Methionine [cytosol] + Phosphate [cytosol]
   Genes: E2348C_0204 and E2348C_0205 and E2348C_0203

179. L-methionine S-oxide transport via ABC system (periplasm)
   ATP [cytosol] + H2O [cytosol] + L-Methionine Sulfoxide [periplasm] => ADP [cytosol] + H+ [cytosol] + L-Methionine Sulfoxide [cytosol] + Phosphate [cytosol]

180. L-methionine R-oxide transport via ABC system (periplasm)
   ATP [cytosol] + H2O [cytosol] + L-methionine-R-sulfoxide [periplasm] => ADP [cytosol] + H+ [cytosol] + L-methionine-R-sulfoxide [cytosol] + Phosphate [cytosol]

181. L-methionine transport via ABC system (periplasm)
   ATP [cytosol] + H2O [cytosol] + L-Methionine [periplasm] => ADP [cytosol] + H+ [cytosol] + L-Methionine [cytosol] + Phosphate [cytosol]
   Genes: E2348C_0204 and E2348C_0205 and E2348C_0203

182. mannitol transport via PEP:Pyr PTS (periplasm)
   D-Mannitol [periplasm] + Phosphoenolpyruvate [cytosol] => D-Mannitol 1-phosphate [cytosol] + Pyruvate [cytosol]
   Genes: E2348C_3845 and E2348C_2601 and E2348C_2602

183. manganese (Mn+2) transport in via proton symport (periplasm)
   H+ [periplasm] + Mn2+ [periplasm] => H+ [cytosol] + Mn2+ [cytosol]
   Genes: E2348C_2584

184. methanesulfonate transport via ABC system (periplasm)
   ATP [cytosol] + H2O [cytosol] + methanesulfonate [periplasm] => ADP [cytosol] + H+ [cytosol] + methanesulfonate [cytosol] + Phosphate [cytosol]
   Genes: E2348C_0929 and E2348C_0926 and E2348C_0927

185. Nicotinic acid uptake (periplasm)
   Nicotinate [periplasm] => Nicotinate [cytosol]

186. NMN permease (periplasm)
   NMN [periplasm] => NMN [cytosol]
   Genes: E2348C_0628

187. NMN transport via NMN glycohydrolase (periplasm), EC 3.2.2.14
   H2O [cytosol] + NMN [periplasm] => H+ [cytosol] + Nicotinamide [cytosol] + alpha-D-Ribose 5-phosphate [cytosol]

188. Orotate transport via proton symport (2 H) (periplasm)
   2 H+ [periplasm] + Orotate [periplasm] => 2 H+ [cytosol] + Orotate [cytosol]
   Genes: E2348C_3770

189. phosphatidate transport via ABC system (n-C12:0, periplasm)
   ATP [cytosol] + H2O [cytosol] + 1,2-didodecanoyl-sn-glycerol 3-phosphate [cytosol] => ADP [cytosol] + H+ [cytosol] + 1,2-didodecanoyl-sn-glycerol 3-phosphate [periplasm] + Phosphate [cytosol]
   Genes: E2348C_0907

190. phosphatidate transport via ABC system (n-C14:0, periplasm)
   ATP [cytosol] + H2O [cytosol] + 1,2-ditetradecanoyl-sn-glycerol 3-phosphate [cytosol] => ADP [cytosol] + H+ [cytosol] + 1,2-ditetradecanoyl-sn-glycerol 3-phosphate [periplasm] + Phosphate [cytosol]
   Genes: E2348C_0907

191. phosphatidate transport via ABC system (n-C14:1, periplasm)
   ATP [cytosol] + H2O [cytosol] + 1,2-ditetradec-7-enoyl-sn-glycerol 3-phosphate [cytosol] => ADP [cytosol] + H+ [cytosol] + 1,2-ditetradec-7-enoyl-sn-glycerol 3-phosphate [periplasm] + Phosphate [cytosol]
   Genes: E2348C_0907

192. phosphatidate transport via ABC system (n-C16:0, periplasm)
   ATP [cytosol] + H2O [cytosol] + 1,2-dihexadecanoyl-sn-glycerol 3-phosphate [cytosol] => ADP [cytosol] + H+ [cytosol] + 1,2-dihexadecanoyl-sn-glycerol 3-phosphate [periplasm] + Phosphate [cytosol]
   Genes: E2348C_0907

193. phosphatidate transport via ABC system (n-C16:1, periplasm)
   ATP [cytosol] + H2O [cytosol] + 1,2-dihexadec-9-enoyl-sn-glycerol 3-phosphate [cytosol] => ADP [cytosol] + H+ [cytosol] + 1,2-dihexadec-9-enoyl-sn-glycerol 3-phosphate [periplasm] + Phosphate [cytosol]
   Genes: E2348C_0907

194. phosphatidate transport via ABC system (n-C18:0, periplasm)
   ATP [cytosol] + H2O [cytosol] + 1,2-dioctadecanoyl-sn-glycerol 3-phosphate [cytosol] => ADP [cytosol] + H+ [cytosol] + 1,2-dioctadecanoyl-sn-glycerol 3-phosphate [periplasm] + Phosphate [cytosol]
   Genes: E2348C_0907

195. phosphatidate transport via ABC system (n-C18:1, periplasm)
   ATP [cytosol] + H2O [cytosol] + 1,2-dioctadec-11-enoyl-sn-glycerol 3-phosphate [cytosol] => ADP [cytosol] + H+ [cytosol] + 1,2-dioctadec-11-enoyl-sn-glycerol 3-phosphate [periplasm] + Phosphate [cytosol]
   Genes: E2348C_0907

196. phenylacetaldehyde reversible transport via proton symport (periplasm)
   H+ [periplasm] + Phenylacetaldehyde [periplasm] <=> H+ [cytosol] + Phenylacetaldehyde [cytosol]

197. phosphatidylethanolamine transport via ABC system (n-C12:0, periplasm)
   ATP [cytosol] + H2O [cytosol] + phosphatidylethanolamine (didodecanoyl, n-C12:0) [cytosol] => ADP [cytosol] + H+ [cytosol] + phosphatidylethanolamine (didodecanoyl, n-C12:0) [periplasm] + Phosphate [cytosol]
   Genes: E2348C_0907

198. phosphatidylethanolamine transport via ABC system (n-C14:0, periplasm)
   ATP [cytosol] + H2O [cytosol] + phosphatidylethanolamine (ditetradecanoyl, n-C14:0) [cytosol] => ADP [cytosol] + H+ [cytosol] + phosphatidylethanolamine (ditetradecanoyl, n-C14:0) [periplasm] + Phosphate [cytosol]
   Genes: E2348C_0907

199. phosphatidylethanolamine transport via ABC system (n-C14:1, periplasm)
   ATP [cytosol] + H2O [cytosol] + phosphatidylethanolamine (ditetradec-7-enoyl, n-C14:1) [cytosol] => ADP [cytosol] + H+ [cytosol] + phosphatidylethanolamine (ditetradec-7-enoyl, n-C14:1) [periplasm] + Phosphate [cytosol]
   Genes: E2348C_0907

200. phosphatidylethanolamine transport via ABC system (n-C16:0, periplasm)
   ATP [cytosol] + H2O [cytosol] + phosphatidylethanolamine (dihexadecanoyl, n-C16:0) [cytosol] => ADP [cytosol] + H+ [cytosol] + phosphatidylethanolamine (dihexadecanoyl, n-C16:0) [periplasm] + Phosphate [cytosol]
   Genes: E2348C_0907

201. phosphatidylethanolamine transport via ABC system (n-C16:1, periplasm)
   ATP [cytosol] + H2O [cytosol] + phosphatidylethanolamine (dihexadec-9enoyl, n-C16:1) [cytosol] => ADP [cytosol] + H+ [cytosol] + phosphatidylethanolamine (dihexadec-9enoyl, n-C16:1) [periplasm] + Phosphate [cytosol]
   Genes: E2348C_0907

202. phosphatidylethanolamine transport via ABC system (n-C18:0, periplasm)
   ATP [cytosol] + H2O [cytosol] + phosphatidylethanolamine (dioctadecanoyl, n-C18:0) [cytosol] => ADP [cytosol] + H+ [cytosol] + phosphatidylethanolamine (dioctadecanoyl, n-C18:0) [periplasm] + Phosphate [cytosol]
   Genes: E2348C_0907

203. phosphatidylethanolamine transport via ABC system (n-C18:1, periplasm)
   ATP [cytosol] + H2O [cytosol] + phosphatidylethanolamine (dioctadec-11-enoyl, n-C18:1) [cytosol] => ADP [cytosol] + H+ [cytosol] + phosphatidylethanolamine (dioctadec-11-enoyl, n-C18:1) [periplasm] + Phosphate [cytosol]
   Genes: E2348C_0907

204. phosphatidylglycerol transport via ABC system (n-C12:0, periplasm)
   ATP [cytosol] + H2O [cytosol] + Phosphatidylglycerol (didodecanoyl, n-C12:0) [cytosol] => ADP [cytosol] + H+ [cytosol] + Phosphatidylglycerol (didodecanoyl, n-C12:0) [periplasm] + Phosphate [cytosol]
   Genes: E2348C_0907

205. phosphatidylglycerol transport via ABC system (n-C14:0, periplasm)
   ATP [cytosol] + H2O [cytosol] + Phosphatidylglycerol (ditetradecanoyl, n-C14:0) [cytosol] => ADP [cytosol] + H+ [cytosol] + Phosphatidylglycerol (ditetradecanoyl, n-C14:0) [periplasm] + Phosphate [cytosol]
   Genes: E2348C_0907

206. phosphatidylglycerol transport via ABC system (n-C14:1, periplasm)
   ATP [cytosol] + H2O [cytosol] + Phosphatidylglycerol (ditetradec-7-enoyl, n-C14:1) [cytosol] => ADP [cytosol] + H+ [cytosol] + Phosphatidylglycerol (ditetradec-7-enoyl, n-C14:1) [periplasm] + Phosphate [cytosol]
   Genes: E2348C_0907

207. phosphatidylglycerol transport via ABC system (n-C16:0, periplasm)
   ATP [cytosol] + H2O [cytosol] + Phosphatidylglycerol (dihexadecanoyl, n-C16:0) [cytosol] => ADP [cytosol] + H+ [cytosol] + Phosphatidylglycerol (dihexadecanoyl, n-C16:0) [periplasm] + Phosphate [cytosol]
   Genes: E2348C_0907

208. phosphatidylglycerol transport via ABC system (n-C16:1, periplasm)
   ATP [cytosol] + H2O [cytosol] + Phosphatidylglycerol (dihexadec-9-enoyl, n-C16:1) [cytosol] => ADP [cytosol] + H+ [cytosol] + Phosphatidylglycerol (dihexadec-9-enoyl, n-C16:1) [periplasm] + Phosphate [cytosol]
   Genes: E2348C_0907

209. phosphatidylglycerol transport via ABC system (n-C18:0, periplasm)
   ATP [cytosol] + H2O [cytosol] + Phosphatidylglycerol (dioctadecanoyl, n-C18:0) [cytosol] => ADP [cytosol] + H+ [cytosol] + Phosphatidylglycerol (dioctadecanoyl, n-C18:0) [periplasm] + Phosphate [cytosol]
   Genes: E2348C_0907

210. phosphatidylglycerol transport via ABC system (n-C18:1, periplasm)
   ATP [cytosol] + H2O [cytosol] + Phosphatidylglycerol (dioctadec-11-enoyl, n-C18:1) [cytosol] => ADP [cytosol] + H+ [cytosol] + Phosphatidylglycerol (dioctadec-11-enoyl, n-C18:1) [periplasm] + Phosphate [cytosol]
   Genes: E2348C_0907

211. phosphatidylglycerophosphate transport via ABC system (n-C12:0, periplasm)
   ATP [cytosol] + H2O [cytosol] + Phosphatidylglycerophosphate (didodecanoyl, n-C12:0) [cytosol] => ADP [cytosol] + H+ [cytosol] + Phosphatidylglycerophosphate (didodecanoyl, n-C12:0) [periplasm] + Phosphate [cytosol]
   Genes: E2348C_0907

212. phosphatidylglycerophosphate transport via ABC system (n-C14:0, periplasm)
   ATP [cytosol] + H2O [cytosol] + Phosphatidylglycerophosphate (ditetradecanoyl, n-C14:0) [cytosol] => ADP [cytosol] + H+ [cytosol] + Phosphatidylglycerophosphate (ditetradecanoyl, n-C14:0) [periplasm] + Phosphate [cytosol]
   Genes: E2348C_0907

213. phosphatidylglycerophosphate transport via ABC system (n-C14:1, periplasm)
   ATP [cytosol] + H2O [cytosol] + Phosphatidylglycerophosphate (ditetradec-7-enoyl, n-C14:1) [cytosol] => ADP [cytosol] + H+ [cytosol] + Phosphatidylglycerophosphate (ditetradec-7-enoyl, n-C14:1) [periplasm] + Phosphate [cytosol]
   Genes: E2348C_0907

214. phosphatidylglycerophosphate transport via ABC system (n-C16:0, periplasm)
   ATP [cytosol] + H2O [cytosol] + Phosphatidylglycerophosphate (dihexadecanoyl, n-C16:0) [cytosol] => ADP [cytosol] + H+ [cytosol] + Phosphatidylglycerophosphate (dihexadecanoyl, n-C16:0) [periplasm] + Phosphate [cytosol]
   Genes: E2348C_0907

215. phosphatidylglycerophosphate transport via ABC system (n-C16:1, periplasm)
   ATP [cytosol] + H2O [cytosol] + Phosphatidylglycerophosphate (dihexadec-9-enoyl, n-C16:1) [cytosol] => ADP [cytosol] + H+ [cytosol] + Phosphatidylglycerophosphate (dihexadec-9-enoyl, n-C16:1) [periplasm] + Phosphate [cytosol]
   Genes: E2348C_0907

216. phosphatidylglycerophosphate transport via ABC system (n-C18:0, periplasm)
   ATP [cytosol] + H2O [cytosol] + Phosphatidylglycerophosphate (dioctadecanoyl, n-C18:0) [cytosol] => ADP [cytosol] + H+ [cytosol] + Phosphatidylglycerophosphate (dioctadecanoyl, n-C18:0) [periplasm] + Phosphate [cytosol]
   Genes: E2348C_0907

217. phosphatidylglycerophosphate transport via ABC system (n-C18:1, periplasm)
   ATP [cytosol] + H2O [cytosol] + Phosphatidylglycerophosphate (dioctadec-11-enoyl, n-C18:1) [cytosol] => ADP [cytosol] + H+ [cytosol] + Phosphatidylglycerophosphate (dioctadec-11-enoyl, n-C18:1) [periplasm] + Phosphate [cytosol]
   Genes: E2348C_0907

218. protoheme transport via ABC system (periplasm), EC 3.6.3.41
   ATP [cytosol] + H2O [cytosol] + Protoheme [cytosol] => ADP [cytosol] + H+ [cytosol] + Protoheme [periplasm] + Phosphate [cytosol]
   Genes: E2348C_2345 and E2348C_2344 and E2348C_2343 and E2348C_2342 and E2348C_2341

219. L-phenylalanine reversible transport via proton symport (periplasm)
   H+ [periplasm] + L-Phenylalanine [periplasm] <=> H+ [cytosol] + L-Phenylalanine [cytosol]
   Genes: E2348C_1607 or E2348C_0115 or E2348C_0476

220. Pantothenate sodium symporter (periplasm)
   Sodium [periplasm] + (R)-Pantothenate [periplasm] => Sodium [cytosol] + (R)-Pantothenate [cytosol]
   Genes: E2348C_3528

221. propanal transport via channel (periplasm)
   Propanal [cytosol] <=> Propanal [periplasm]

222. Na+/Propionate symporter (periplasm)
   Sodium [periplasm] + Propionate (n-C3:0) [periplasm] => Sodium [cytosol] + Propionate (n-C3:0) [cytosol]
   Genes: E2348C_1066

223. 3-phenylpropionate transport via proton symport, reversible (periplasm)
   H+ [periplasm] + Phenylpropanoate [periplasm] <=> H+ [cytosol] + Phenylpropanoate [cytosol]
   Genes: E2348C_2819

224. L-Prolinylglycine (Pro-Gly) transport via ABC system (periplasm)
   ATP [cytosol] + H2O [cytosol] + L-Prolinylglycine [periplasm] => ADP [cytosol] + H+ [cytosol] + Phosphate [cytosol] + L-Prolinylglycine [cytosol]
   Genes: E2348C_3792 and E2348C_3791 and E2348C_3790 and E2348C_3789 and E2348C_3788

225. L-proline transport via ABC system (periplasm)
   ATP [cytosol] + H2O [cytosol] + L-Proline [periplasm] => ADP [cytosol] + H+ [cytosol] + Phosphate [cytosol] + L-Proline [cytosol]
   Genes: E2348C_2942 and E2348C_2943 and E2348C_2944

226. L-proline reversible transport via proton symport (periplasm)
   H+ [periplasm] + L-Proline [periplasm] <=> H+ [cytosol] + L-Proline [cytosol]
   Genes: E2348C_4439

227. Na+/Proline-L symporter (periplasm)
   Sodium [periplasm] + L-Proline [periplasm] => Sodium [cytosol] + L-Proline [cytosol]
   Genes: E2348C_1066

228. putrescine transport via ABC system (periplasm), EC 3.6.3.31
   ATP [cytosol] + H2O [cytosol] + Putrescine [periplasm] => ADP [cytosol] + H+ [cytosol] + Phosphate [cytosol] + Putrescine [cytosol]
   Genes: (E2348C_0851 and E2348C_0852 and E2348C_0853 and E2348C_0854) or (E2348C_1267 and E2348C_1266 and E2348C_1216 and E2348C_1215) or (E2348C_1580 and E2348C_1581 and E2348C_1582 and E2348C_1583)

229. putrescine/ornithine antiporter (periplasm)
   Ornithine [cytosol] + Putrescine [periplasm] <=> Ornithine [periplasm] + Putrescine [cytosol]
   Genes: E2348C_0581

230. arginine/ornithine antiporter (periplasm)
   L-Arginine [periplasm] + Ornithine [cytosol] <=> L-Arginine [cytosol] + Ornithine [periplasm]
   Genes: E2348C_1690

231. Arginine/agmatine antiport (periplasm)
   Agmatine [cytosol] + L-Arginine [periplasm] <=> Agmatine [periplasm] + L-Arginine [cytosol]
   Genes: E2348C_4443

232. L-arginine transport out via proton antiport (cytoplasm to periplasm)
   L-Arginine [cytosol] + H+ [periplasm] => L-Arginine [periplasm] + H+ [cytosol]
   Genes: E2348C_3170

233. L-arginine transport via ABC system (periplasm), EC 3.6.3.21
   L-Arginine [periplasm] + ATP [cytosol] + H2O [cytosol] => ADP [cytosol] + L-Arginine [cytosol] + H+ [cytosol] + Phosphate [cytosol]
   Genes: (E2348C_2450 and E2348C_2447 and E2348C_2446 and E2348C_2448) or (E2348C_0860 and E2348C_0857 and E2348C_0858 and E2348C_0861 and E2348C_0859)

234. ornithine transport via ABC system (periplasm), EC 3.6.3.21
   ATP [cytosol] + H2O [cytosol] + Ornithine [periplasm] => ADP [cytosol] + H+ [cytosol] + Ornithine [cytosol] + Phosphate [cytosol]
   Genes: E2348C_2450 and E2348C_2447 and E2348C_2446 and E2348C_2448

235. putrescine transport in via proton symport
   H+ [periplasm] + Putrescine [periplasm] => H+ [cytosol] + Putrescine [cytosol]
   Genes: puuP or E2348C_0581

236. pyridoxamine import
   Pyridoxamine [periplasm] => Pyridoxamine [cytosol]

237. pyridoxine import
   Pyridoxine [periplasm] => Pyridoxine [cytosol]

238. pyridoxal import
   Pyridoxal [periplasm] => Pyridoxal [cytosol]

239. Quinate transport (periplasm)
   Quinate [periplasm] <=> Quinate [cytosol]

240. D-ribose transport via ABC system (periplasm), EC 3.6.3.17
   ATP [cytosol] + H2O [cytosol] + D-Ribose [periplasm] => ADP [cytosol] + H+ [cytosol] + Phosphate [cytosol] + D-Ribose [cytosol]
   Genes: (E2348C_4557 and E2348C_4554 and E2348C_4555 and E2348C_4556) or (E2348C_4059 and E2348C_4061 and E2348C_4060 and E2348C_4058) or (E2348C_4416 and E2348C_4417 and E2348C_4415)

241. L-rhamnose transport via proton symport (periplasm)
   H+ [periplasm] + L-Rhamnose [periplasm] => H+ [cytosol] + L-Rhamnose [cytosol]
   Genes: E2348C_4212

242. L-serine reversible transport via proton symport (periplasm)
   H+ [periplasm] + L-Serine [periplasm] <=> H+ [cytosol] + L-Serine [cytosol]
   Genes: E2348C_3063 or E2348C_3406

243. L-serine via sodium symport (periplasm)
   Sodium [periplasm] + L-Serine [periplasm] => Sodium [cytosol] + L-Serine [cytosol]
   Genes: E2348C_3382

244. shikimate transport in via proton symport (periplasm)
   H+ [periplasm] + Shikimate [periplasm] => H+ [cytosol] + Shikimate [cytosol]
   Genes: E2348C_2088

245. sucrose transport via PEP:Pyr  (periplasm)
   Phosphoenolpyruvate [cytosol] + Sucrose [periplasm] => Pyruvate [cytosol] + Sucrose 6-phosphate [cytosol]
   Genes: E2348C_2603 and E2348C_2614 and E2348C_2601 and E2348C_2602

246. sulfoacetate transport via ABC system (periplasm)
   ATP [cytosol] + H2O [cytosol] + sulfoacetate [periplasm] => ADP [cytosol] + H+ [cytosol] + Phosphate [cytosol] + sulfoacetate [cytosol]
   Genes: E2348C_0929 and E2348C_0926 and E2348C_0927

247. D-tartrate transport via proton symport (3 H) (periplasm)
   3 H+ [periplasm] + D-tartrate [periplasm] => 3 H+ [cytosol] + D-tartrate [cytosol]
   Genes: E2348C_4450

248. taurine transport via ABC system (periplasm), EC 3.6.3.36
   ATP [cytosol] + H2O [cytosol] + Taurine [periplasm] => ADP [cytosol] + H+ [cytosol] + Phosphate [cytosol] + Taurine [cytosol]
   Genes: E2348C_0305 and E2348C_0306 and E2348C_0307

249. thiol:disulfide reductase (DsbC)
   protein disulfide isomerase II (oxidized) [periplasm] + fused thiol:disulfide interchange protein (reduced) [cytosol] => protein disulfide isomerase II (reduced) [periplasm] + fused thiol:disulfide interchange protein (oxidized) [cytosol]
   Genes: E2348C_3146 and E2348C_4462

250. thiol:disulfide reductase (DsbG)
   fused thiol:disulfide interchange protein (reduced) [cytosol] + periplasmic disulfide isomerase/thiol-disulphide oxidase (oxidized) [periplasm] => fused thiol:disulfide interchange protein (oxidized) [cytosol] + periplasmic disulfide isomerase/thiol-disulphide oxidase (reduced) [periplasm]
   Genes: E2348C_4462 and E2348C_0507

251. thymidine transport in via proton symport (periplasm)
   H+ [periplasm] + Thymidine [periplasm] => H+ [cytosol] + Thymidine [cytosol]
   Genes: E2348C_2585 or E2348C_3217

252. thiamine transport via ABC system (periplasm)
   ATP [cytosol] + H2O [cytosol] + Thiamin [periplasm] => ADP [cytosol] + H+ [cytosol] + Phosphate [cytosol] + Thiamin [cytosol]
   Genes: E2348C_0074 and E2348C_0073 and E2348C_0072

253. thymine transport out via proton antiport (periplasm)
   H+ [periplasm] + Thymine [cytosol] => H+ [cytosol] + Thymine [periplasm]

254. trehalose transport via PEP:Pyr PTS (periplasm), EC 2.7.1.69
   Phosphoenolpyruvate [cytosol] + Trehalose [periplasm] => Pyruvate [cytosol] + alpha,alpha'-Trehalose 6-phosphate [cytosol]
   Genes: E2348C_2603 and E2348C_2601 and E2348C_2602 and E2348C_4566

255. L-tryptophan reversible transport via proton symport (periplasm)
   H+ [periplasm] + L-Tryptophan [periplasm] <=> H+ [cytosol] + L-Tryptophan [cytosol]
   Genes: E2348C_3442 or E2348C_4020 or E2348C_1607 or E2348C_0115

256. L-tyrosine reversible transport via proton symport (periplasm)
   H+ [periplasm] + L-Tyrosine [periplasm] <=> H+ [cytosol] + L-Tyrosine [cytosol]
   Genes: E2348C_1607 or E2348C_2028 or E2348C_0115 or E2348C_0476

257. uracil transport in via proton symport (periplasm)
   H+ [periplasm] + Uracil [periplasm] => H+ [cytosol] + Uracil [cytosol]
   Genes: E2348C_2722

258. Urea transport via facilitate diffusion (periplasm)
   Urea [periplasm] <=> Urea [cytosol]
   Genes: E2348C_4231

259. uridine transport in via proton symport (periplasm)
   H+ [periplasm] + Uridine [periplasm] => H+ [cytosol] + Uridine [cytosol]
   Genes: E2348C_2585 or E2348C_3217

260. L-valine transport via ABC system (periplasm)
   ATP [cytosol] + H2O [cytosol] + L-Valine [periplasm] => ADP [cytosol] + H+ [cytosol] + Phosphate [cytosol] + L-Valine [cytosol]
   Genes: E2348C_3694 and E2348C_3695 and E2348C_3697 and E2348C_3700 and E2348C_3696

261. L-valine reversible transport via proton symport (periplasm)
   H+ [periplasm] + L-Valine [periplasm] <=> H+ [cytosol] + L-Valine [cytosol]
   Genes: E2348C_0336 or (E2348C_2947 and E2348C_2946)

262. xanthine transport in via proton symport (periplasm)
   H+ [periplasm] + Xanthine [periplasm] => H+ [cytosol] + Xanthine [cytosol]
   Genes: E2348C_3918 or E2348C_3135

263. xanthine reversible transport (periplasm)
   Xanthine [periplasm] <=> Xanthine [cytosol]

264. Xanthosine transport via proton symport (periplasm)
   H+ [periplasm] + Xanthosine [periplasm] <=> H+ [cytosol] + Xanthosine [cytosol]
   Genes: E2348C_2591

265. L-xylulose transport in via proton symport (periplasm)
   H+ [periplasm] + L-Xylulose [periplasm] => H+ [cytosol] + L-Xylulose [cytosol]
   Genes: E2348C_3830 and E2348C_3831 and E2348C_3832

266. D-xylose transport via ABC system (periplasm)
   ATP [cytosol] + H2O [cytosol] + D-Xylose [periplasm] => ADP [cytosol] + H+ [cytosol] + Phosphate [cytosol] + D-Xylose [cytosol]
   Genes: E2348C_3818 and E2348C_3819 and E2348C_3820

267. Tartrate facilitated transport periplasm
   L-tartrate [periplasm] <=> L-tartrate [cytosol]

268. Tartrate/succinate antiporter (periplasm)
   Succinate [cytosol] + L-tartrate [periplasm] <=> Succinate [periplasm] + L-tartrate [cytosol]
   Genes: E2348C_3356

269. succinate transport via proton symport (2 H) (periplasm)
   2 H+ [periplasm] + Succinate [periplasm] => 2 H+ [cytosol] + Succinate [cytosol]
   Genes: E2348C_3770

270. Citrate transport via succinate antiport (periplasm)
   Citrate [periplasm] + Succinate [cytosol] => Citrate [cytosol] + Succinate [periplasm]
   Genes: E2348C_0513

271. citrate transport out via proton antiport (periplasm)
   Citrate [cytosol] + H+ [periplasm] => Citrate [periplasm] + H+ [cytosol]

272. Succintate transport via proton symport (3 H) (periplasm)
   3 H+ [periplasm] + Succinate [periplasm] => 3 H+ [cytosol] + Succinate [cytosol]
   Genes: E2348C_4450 or E2348C_4464

273. succinate:aspartate antiporter (periplasm)
   L-Aspartate [periplasm] + Succinate [cytosol] => L-Aspartate [cytosol] + Succinate [periplasm]
   Genes: E2348C_4464 or E2348C_4450 or E2348C_0522 Closed in the default model.

274. succinate transport out via proton antiport (periplasm)
   H+ [periplasm] + Succinate [cytosol] => H+ [cytosol] + Succinate [periplasm]

275. succinate:fumarate antiporter (periplasm)
   Fumarate [periplasm] + Succinate [cytosol] => Fumarate [cytosol] + Succinate [periplasm]
   Genes: E2348C_4450 or E2348C_0522 or E2348C_4464 Closed in the default model.

276. succinate:malate antiporter (periplasm)
   L-Malate [periplasm] + Succinate [cytosol] => L-Malate [cytosol] + Succinate [periplasm]
   Genes: E2348C_4464 or E2348C_4450 or E2348C_0522 Closed in the default model.

277. L-malate transport out via proton antiport (periplasm)
   H+ [periplasm] + L-Malate [cytosol] => H+ [cytosol] + L-Malate [periplasm]

278. Malate transport via proton symport (2 H) (periplasm)
   2 H+ [periplasm] + L-Malate [periplasm] => 2 H+ [cytosol] + L-Malate [cytosol]
   Genes: E2348C_3770

279. Malate transport via proton symport (3 H) (periplasm)
   3 H+ [periplasm] + L-Malate [periplasm] => 3 H+ [cytosol] + L-Malate [cytosol]
   Genes: E2348C_4450 or E2348C_4464

280. succinate:D-tartrate antiporter (periplasm)
   Succinate [cytosol] + D-tartrate [periplasm] => Succinate [periplasm] + D-tartrate [cytosol]
   Genes: E2348C_4450 Closed in the default model.

281. Aminoimidazole riboside facilitated transport periplasm
   Aminoimidazole-riboside [periplasm] <=> Aminoimidazole-riboside [cytosol]

282. L cystine uptake via ABC system periplasm, EC 3.6.3.21
   ATP [cytosol] + L-Cystine [periplasm] + H2O [cytosol] => ADP [cytosol] + L-Cystine [cytosol] + H+ [cytosol] + Phosphate [cytosol]

283. 4-hydroxy-L-threonine transport
   4-Hydroxy-L-threonine [periplasm] + H+ [periplasm] <=> 4-Hydroxy-L-threonine [cytosol] + H+ [cytosol]
   Genes: E2348C_3406

284. 1-deoxy-d-xyluose transport
   1-deoxy-D-xylulose [periplasm] + H+ [periplasm] => 1-deoxy-D-xylulose [cytosol] + H+ [cytosol]

285. Oxaloacetate transport via proton symport 2 H  periplasm
   2 H+ [periplasm] + Oxaloacetate [periplasm] => 2 H+ [cytosol] + Oxaloacetate [cytosol]
   Genes: E2348C_3770

286. L-galactonate transport via proton symport (periplasm)
   L-Galactonate [periplasm] + H+ [periplasm] => L-Galactonate [cytosol] + H+ [cytosol]
   Genes: E2348C_4274

287. 4 hydroxyphenylacetate transport in via proton symport periplasm
   4-Hydroxyphenylacetate [periplasm] + H+ [periplasm] => 4-Hydroxyphenylacetate [cytosol] + H+ [cytosol]
   Genes: E2348C_2390

288. Cyanate transport via proton symport (periplasm)
   Cyanate [periplasm] + H+ [periplasm] => Cyanate [cytosol] + H+ [cytosol]

289. S-methylmethionine permease (periplasm)
   H+ [periplasm] + S-Methyl-L-methionine [periplasm] => H+ [cytosol] + S-Methyl-L-methionine [cytosol]

290. 5-Dehydro-D-gluconate transport via proton symport; reversible (periplasm)
   5-Dehydro-D-gluconate [periplasm] + H+ [periplasm] <=> 5-Dehydro-D-gluconate [cytosol] + H+ [cytosol]

291. L-idonate transport via proton symport; reversible (periplasm), EC 3.6.3
   H+ [periplasm] + L-Idonate [periplasm] <=> H+ [cytosol] + L-Idonate [cytosol]

292. psicoselysine transport via proton symport (periplasm)
   H+ [periplasm] + psicoselysine [periplasm] => H+ [cytosol] + psicoselysine [cytosol]

293. 3-(3-hydroxyphenyl)propionate transport via proton symport; reversible (periplasm)
   3-(3-hydroxy-phenyl)propionate [periplasm] + H+ [periplasm] <=> 3-(3-hydroxy-phenyl)propionate [cytosol] + H+ [cytosol]

294. D-sorbitol transport via PEP:Pyr PTS (periplasm)
   Phosphoenolpyruvate [cytosol] + D-Sorbitol [periplasm] => Pyruvate [cytosol] + D-Sorbitol 6-phosphate [cytosol]

295. 3-hydroxycinnamic acid transport via proton symport; reversible (periplasm)
   3-hydroxycinnamic acid [periplasm] + H+ [periplasm] <=> 3-hydroxycinnamic acid [cytosol] + H+ [cytosol]

296. N-Acetyl-D-galactosamine transport via PEP:Pyr PTS  (periplasm)
   N-Acetyl-D-galactosamine [periplasm] + Phosphoenolpyruvate [cytosol] => N Acetyl D galactosamine 6 phosphate [cytosol] + Pyruvate [cytosol]
   Genes: E2348C_3417 and E2348C_3418 and E2348C_3419 and E2348C_3420 and E2348C_3421

297. L-arabinose transport via proton symport (periplasm)
   L-Arabinose [periplasm] + H+ [periplasm] <=> L-Arabinose [cytosol] + H+ [cytosol]
   Genes: E2348C_3111

298. L-arabinose transport via proton antiport (periplasm)
   L-Arabinose [cytosol] + H+ [periplasm] => L-Arabinose [periplasm] + H+ [cytosol]
   Genes: E2348C_1648

299. Lysine/Cadaverine antiporter (periplasm)
   1,5-Diaminopentane [cytosol] + H+ [periplasm] + L-Lysine [periplasm] => 1,5-Diaminopentane [periplasm] + H+ [cytosol] + L-Lysine [cytosol]
   Genes: E2348C_4459

300. L-lysine transport out via proton antiport (cytoplasm to periplasm)
   H+ [periplasm] + L-Lysine [cytosol] => H+ [cytosol] + L-Lysine [periplasm]
   Genes: E2348C_3170

301. L-lysine transport via ABC system (periplasm), EC 3.6.3.21
   ATP [cytosol] + H2O [cytosol] + L-Lysine [periplasm] => ADP [cytosol] + H+ [cytosol] + L-Lysine [cytosol] + Phosphate [cytosol]
   Genes: E2348C_2450 and E2348C_2447 and E2348C_2446 and E2348C_2448

302. L-lysine transport in via proton symport (periplasm)
   H+ [periplasm] + L-Lysine [periplasm] => H+ [cytosol] + L-Lysine [cytosol]
   Genes: E2348C_2302

303. D-carnitine transport via ABC system (periplasm)
   ATP [cytosol] + D-Carnitine [periplasm] + H2O [cytosol] => ADP [cytosol] + D-Carnitine [cytosol] + H+ [cytosol] + Phosphate [cytosol]
   Genes: E2348C_2942 and E2348C_2943 and E2348C_2944

304. D-carnitine outward transport (H+ antiport)
   D-Carnitine [periplasm] + H+ [periplasm] <=> D-Carnitine [cytosol] + H+ [cytosol]
   Genes: E2348C_4439

305. L-carnitine/D-carnitine antiporter (periplasm)
   D-Carnitine [cytosol] + L-Carnitine [periplasm] => D-Carnitine [periplasm] + L-Carnitine [cytosol]
   Genes: E2348C_0041

306. L-cysteine export via ABC system (cytoplasm to periplasm), EC 3.6.3.21
   ATP [cytosol] + L-Cysteine [cytosol] + H2O [cytosol] => ADP [cytosol] + L-Cysteine [periplasm] + H+ [cytosol] + Phosphate [cytosol]
   Genes: E2348C_0882 and E2348C_0883

307. L-cysteine uptake via ABC system (periplasm), EC 3.6.3.21
   ATP [cytosol] + L-Cysteine [periplasm] + H2O [cytosol] => ADP [cytosol] + L-Cysteine [cytosol] + H+ [cytosol] + Phosphate [cytosol]

308. L-cysteine export via facilitated transport
   L-Cysteine [cytosol] => L-Cysteine [periplasm]
   Genes: E2348C_1653

309. formate transport via proton symport (uptake only, periplasm)
   Formate [periplasm] + H+ [periplasm] => Formate [cytosol] + H+ [cytosol]
   Genes: E2348C_0897

310. formate transport via diffusion (cytoplasm to periplasm)
   Formate [cytosol] => Formate [periplasm]
   Genes: E2348C_0897

311. glutathione export via ABC system (cytoplasm to periplasm)
   ATP [cytosol] + Reduced glutathione [cytosol] + H2O [cytosol] => ADP [cytosol] + Reduced glutathione [periplasm] + H+ [cytosol] + Phosphate [cytosol]
   Genes: E2348C_0882 and E2348C_0883

312. Reduced glutathione via ABC system (periplasm)
   ATP [cytosol] + Reduced glutathione [periplasm] + H2O [cytosol] => ADP [cytosol] + Reduced glutathione [cytosol] + H+ [cytosol] + Phosphate [cytosol]
   Genes: E2348C_0780 and E2348C_0781 and E2348C_0782 and E2348C_0783

313. Indole transport via proton symport, reversible (periplasm)
   H+ [periplasm] + Indole [periplasm] <=> H+ [cytosol] + Indole [cytosol]
   Genes: E2348C_3442

314. Indole transport via proton symport; irreversible (periplasm)
   H+ [cytosol] + Indole [cytosol] => H+ [periplasm] + Indole [periplasm]
   Genes: E2348C_0398

315. Lactose transport via proton aniport (periplasm)
   H+ [periplasm] + Lactose [cytosol] => H+ [cytosol] + Lactose [periplasm]
   Genes: E2348C_2316 or E2348C_1648

316. Lactose transport via proton symport (periplasm)
   H+ [periplasm] + Lactose [periplasm] <=> H+ [cytosol] + Lactose [cytosol]
   Genes: E2348C_0298

317. spermidine transport via ABC system (periplasm), EC 3.6.3.31
   ATP [cytosol] + H2O [cytosol] + Spermidine [periplasm] => ADP [cytosol] + H+ [cytosol] + Phosphate [cytosol] + Spermidine [cytosol]
   Genes: (E2348C_1267 and E2348C_1266 and E2348C_1216 and E2348C_1215) or (E2348C_1580 and E2348C_1581 and E2348C_1582 and E2348C_1583)

318. spermidine transport out via proton antiport (periplasm)
   H+ [periplasm] + Spermidine [cytosol] => H+ [cytosol] + Spermidine [periplasm]
   Genes: E2348C_1684 and E2348C_1685

319. L-threonine transport via ABC system (periplasm)
   ATP [cytosol] + H2O [cytosol] + L-Threonine [periplasm] => ADP [cytosol] + H+ [cytosol] + Phosphate [cytosol] + L-Threonine [cytosol]
   Genes: E2348C_3694 and E2348C_3695 and E2348C_3697 and E2348C_3700 and E2348C_3696

320. L-threonine efflux transport via proton antiport (periplasm)
   H+ [periplasm] + L-Threonine [cytosol] => H+ [cytosol] + L-Threonine [periplasm]
   Genes: E2348C_0765 or E2348C_4123

321. L-threonine reversible transport via proton symport (periplasm)
   H+ [periplasm] + L-Threonine [periplasm] <=> H+ [cytosol] + L-Threonine [cytosol]
   Genes: E2348C_3406

322. L-threonine  via sodium symport (periplasm)
   Sodium [periplasm] + L-Threonine [periplasm] => Sodium [cytosol] + L-Threonine [cytosol]
   Genes: E2348C_3382

323. D-arabinose transport via proton antiport (periplasm)
   D-Arabinose [cytosol] + H+ [periplasm] => D-Arabinose [periplasm] + H+ [cytosol]
   Genes: E2348C_1648

324. D-arabinose transport via proton symport (periplasm)
   D-Arabinose [periplasm] + H+ [periplasm] <=> D-Arabinose [cytosol] + H+ [cytosol]
   Genes: E2348C_3111

Subsystem: Transport, Inner Membrane